MetaCyc:trans-zeatin biosynthesis in an organism or community that the file does not name
Subsystem of Model Exported from COBRA Toolbox (emilpaulitz/PCM), a genome-scale metabolic model of an organism or community that the file does not name. It holds 4 reactions and 1 gene.

1. dimethylallyl-diphosphate:ATP dimethylallyltransferase, EC 2.5.1.112
   Adenosine 5-triphosphate + 4 H+, proton + Dimethylallyl_diphosphate + 150.526 prot_G00334 => Diphosphate, Pyrophosphate + N6-Prenyladenosine 5'-triphosphate  (chloroplast)
   Genes: ATTul_0_1G33130
   Rhea 36331, 36332; KEGG R08051; MetaNetX MNXR111632

2. dimethylallyl-diphosphate:ADP dimethylallyltransferase, EC 2.5.1.112
   Adenosine 5-diphosphate + 3 H+, proton + Dimethylallyl_diphosphate + 94.8641 prot_G00334 => Diphosphate, Pyrophosphate + N6-Prenyladenosine 5'-diphosphate  (chloroplast)
   Genes: ATTul_0_1G33130
   Rhea 36327, 36328; KEGG R08052; MetaNetX MNXR111633

3. trans-Zeatin riboside diphosphate dephosphorylation
   H2O, water + trans-Zeatin riboside diphosphate + 0.447474 prot_standard => Orthophosphate + 2 H+, proton + trans-Zeatin riboside monophosphate  (chloroplast)
   KEGG R08064; MetaNetX MNXR111645

4. trans-Zeatin riboside diphosphate dephosphorylation (reversible)
   Orthophosphate + 2 H+, proton + trans-Zeatin riboside monophosphate + 0.447474 prot_standard => H2O, water + trans-Zeatin riboside diphosphate  (chloroplast)
   KEGG R08064; MetaNetX MNXR111645